CoA synthesis in Campylobacter jejuni subsp jejuni ICDCCJ07001
Subsystem of AGORA2 Campylobacter jejuni subsp jejuni ICDCCJ07001, a genome-scale metabolic model of Campylobacter jejuni subsp jejuni ICDCCJ07001, version 2.01. It holds 10 reactions and 9 genes.

1. acyl-carrier protein synthase, EC 2.7.8.7
   apoprotein + CoA -> acyl carrier protein + H+ + adenosine 3,5-bismonophosphate(4-)  (cytosol)
   Genes: ICDCCJ07001_RS07080
   MetaNetX MNXR81542

2. 3-methyl-2-oxobutanoate hydroxymethyltransferase, EC 2.1.2.11
   3-methyl-2-oxobutanoate + H2O + 5,10-Methylenetetrahydrofolate -> 2-Dehydropantoate + 5,6,7,8-Tetrahydrofolate  (cytosol)
   Genes: 757425.3.350.peg
   MetaNetX MNXR3626

3. 2 dehydropantoate 2 reductase, EC 1.1.1.169
   2-Dehydropantoate + H+ + NADPH <-> NADP+ + (R)-Pantoate  (cytosol)
   Genes: ICDCCJ07001_RS03040
   MetaNetX MNXR1788

4. pantothenate synthase, EC 6.3.2.1
   beta-alanine + ATP + (R)-Pantoate -> AMP + H+ + (R)-Pantothenate + Diphosphate  (cytosol)
   Genes: 757425.3.349.peg
   MetaNetX MNXR4088

5. Pantothenate Kinase, EC 2.7.1.33
   ATP + (R)-Pantothenate -> D-4-Phosphopantothenate + ADP + H+  (cytosol)
   Genes: 757425.3.452_9.peg
   Rhea 16376; KEGG R03018; MetaNetX MNXR103050

6. (R)-4-Phosphopantothenate:L-Cysteine Ligase Ec:6.3.2.5
   D-4-Phosphopantothenate + CTP + L-cysteine -> N-((R)-4-Phosphopantothenoyl)-L-cysteine + CMP + H+ + Diphosphate  (cytosol)
   Genes: 757425.3.937.peg or 757425.3.938.peg
   MetaNetX MNXR4400

7. Phosphopantothenoylcysteine Decarboxylase, EC 4.1.1.36
   N-((R)-4-Phosphopantothenoyl)-L-cysteine + H+ -> CO2 + Pantetheine 4-phosphate  (cytosol)
   Genes: 757425.3.937.peg or 757425.3.938.peg
   Rhea 16796; KEGG R03269; MetaNetX MNXR103098

8. Phosphopantetheine Adenylyltransferase (Ec 2.7.7.3)
   ATP + H+ + Pantetheine 4-phosphate -> Dephospho-CoA + Diphosphate  (cytosol)
   Genes: 757425.3.877_15.peg
   MetaNetX MNXR4514

9. Dephospho Coenzyme A Kinase, EC 2.7.1.24
   ATP + Dephospho-CoA -> ADP + CoA + H+  (cytosol)
   Genes: 757425.3.1699_12.peg
   Rhea 18248; KEGG R00130; MetaNetX MNXR97762

10. ATP:Pantothenate 4-Phosphotransferase, EC 2.7.1.33
   ATP + pantetheine <-> ADP + H+ + Pantetheine 4-phosphate  (cytosol)
   Genes: 757425.3.452_9.peg
   MetaNetX MNXR5843

Genes: ICDCCJ07001_RS07080, 757425.3.1699_12.peg, ICDCCJ07001_RS03040, 757425.3.350.peg, 757425.3.349.peg, 757425.3.452_9.peg, 757425.3.937.peg, 757425.3.938.peg, 757425.3.877_15.peg